One subsystem of AGORA2 Escherichia coli str clone D i2, a genome-scale metabolic model of Escherichia coli str clone D i2, version 2.01: 190 reactions and 29 genes (part 2 of 2).

98. anteisoheptadecanoyl-CDPdiacylglycerolsn-glycerol-3-phosphate 3-phosphatidyltransferase, EC 2.7.8.5
   CDP-1,2-dianteisoheptadecanoylglycerol (14-methyl-hexadecanoyl, anteiso-C17) + Glycerol 3-phosphate -> CMP + H+ + Phosphatidylglycerophosphate (14-methyl-hexadecanoyl, anteiso-C17)  (cytosol)
   Genes: I02_RS08255 or I02_RS10660

99. anteisoheptadecanoyl-Phosphatidylglycerophosphate phosphohydrolase, EC 3.1.3.27
   H2O + Phosphatidylglycerophosphate (14-methyl-hexadecanoyl, anteiso-C17) -> Phosphatidylglycerol (14-methyl-hexadecanoyl, anteiso-C17) + phosphate  (cytosol)
   Genes: I02_RS02470 or I02_RS07825

100. anteisoheptadecanoyl-CDPdiacylglycerol-serine O-phosphatidyltransferase, EC 2.7.8.8
   CDP-1,2-dianteisoheptadecanoylglycerol (14-methyl-hexadecanoyl, anteiso-C17) + L-serine -> CMP + H+ + Phosphatidylserine (14-methyl-hexadecanoyl, anteiso-C17)  (cytosol)
   Genes: I02_RS14375

101. anteisoheptadecanoyl-phosphatidylserine decarboxylase, EC 4.1.1.65
   H+ + Phosphatidylserine (14-methyl-hexadecanoyl, anteiso-C17) -> CO2 + Phosphatidylethanolamine (14-methyl-hexadecanoyl, anteiso-C17)  (cytosol)
   Genes: I02_RS23410

102. isotetradecanoyl-glycerol-3-phosphate O-acyltransferase, EC 2.3.1.15
   Glycerol 3-phosphate + H+ + fa1coa,Iso-C14:0 CoA Isotetradecanoyl-CoA -> 1-isotetradecanoyl-sn-glycerol 3-phosphate (12-methyl-tridecanoyl, iso-C14) + CoA  (cytosol)
   Genes: I02_RS22680 or (I02_RS17320 and I02_RS06140)

103. isotetradecanoyl-1-acylglycerol-3-phosphate O-acyltransferase, EC 2.3.1.51
   1-isotetradecanoyl-sn-glycerol 3-phosphate (12-methyl-tridecanoyl, iso-C14) + fa1coa,Iso-C14:0 CoA Isotetradecanoyl-CoA -> CoA + H+ + 1,2-diisotetradecanoyl-sn-glycerol 3-phosphate (12-methyl-tridecanoyl, iso-C14)  (cytosol)
   Genes: I02_RS17055

104. isotetradecanoyl-phosphatidate cytidylyltransferase, EC 2.7.7.41
   CTP + H+ + 1,2-diisotetradecanoyl-sn-glycerol 3-phosphate (12-methyl-tridecanoyl, iso-C14) -> CDP-1,2-diisotetradecanoylglycerol (12-methyl-tridecanoyl, iso-C14) + Diphosphate  (cytosol)
   Genes: I02_RS08260 or I02_RS00945

105. isotetradecanoyl-CDPdiacylglycerolsn-glycerol-3-phosphate 3-phosphatidyltransferase, EC 2.7.8.5
   CDP-1,2-diisotetradecanoylglycerol (12-methyl-tridecanoyl, iso-C14) + Glycerol 3-phosphate -> CMP + H+ + Phosphatidylglycerophosphate (12-methyltridecanoyl, iso-C14)  (cytosol)
   Genes: I02_RS10660 or I02_RS08255

106. isotetradecanoyl-Phosphatidylglycerophosphate phosphohydrolase, EC 3.1.3.27
   H2O + Phosphatidylglycerophosphate (12-methyltridecanoyl, iso-C14) -> Phosphatidylglycerol (12-methyltridecanoyl, iso-C14) + phosphate  (cytosol)
   Genes: I02_RS02470 or I02_RS07825

107. isotetradecanoyl-CDPdiacylglycerol-serine O-phosphatidyltransferase, EC 2.7.8.8
   CDP-1,2-diisotetradecanoylglycerol (12-methyl-tridecanoyl, iso-C14) + L-serine -> CMP + H+ + Phosphatidylserine (12-methyl-tridecanoyl, iso-C14)  (cytosol)
   Genes: I02_RS14375

108. isotetradecanoyl-phosphatidylserine decarboxylase, EC 4.1.1.65
   H+ + Phosphatidylserine (12-methyl-tridecanoyl, iso-C14) -> CO2 + Phosphatidylethanolamine (12-methyl-tridecanoyl, iso-C14)  (cytosol)
   Genes: I02_RS23410

109. isopentadecanoyl-glycerol-3-phosphate O-acyltransferase, EC 2.3.1.15
   Glycerol 3-phosphate + H+ + fa3coa,Iso-C15:0 CoA Isopentadecanoyl-CoA -> 1-isopentadecanoyl-sn-glycerol 3-phosphate (13-methyl-tetradecanoyl, iso-C15) + CoA  (cytosol)
   Genes: I02_RS22680 or (I02_RS17320 and I02_RS06140)

110. isopentadecanoyl-1-acylglycerol-3-phosphate O-acyltransferase, EC 2.3.1.51
   1-isopentadecanoyl-sn-glycerol 3-phosphate (13-methyl-tetradecanoyl, iso-C15) + fa3coa,Iso-C15:0 CoA Isopentadecanoyl-CoA -> CoA + H+ + 1,2-diisopentadecanoyl-sn-glycerol 3-phosphate (13-methyl-tetradecanoyl, iso-C15)  (cytosol)
   Genes: I02_RS17055

111. isopentadecanoyl-phosphatidate cytidylyltransferase, EC 2.7.7.41
   CTP + H+ + 1,2-diisopentadecanoyl-sn-glycerol 3-phosphate (13-methyl-tetradecanoyl, iso-C15) -> CDP-1,2-diisopentadecanoylglycerol (13-methyl-tetradecanoyl, iso-C15) + Diphosphate  (cytosol)
   Genes: I02_RS08260 or I02_RS00945

112. isopentadecanoyl-CDPdiacylglycerolsn-glycerol-3-phosphate 3-phosphatidyltransferase, EC 2.7.8.5
   CDP-1,2-diisopentadecanoylglycerol (13-methyl-tetradecanoyl, iso-C15) + Glycerol 3-phosphate -> CMP + H+ + Phosphatidylglycerophosphate (13-methyltetradecanoyl, iso-C15)  (cytosol)
   Genes: I02_RS10660 or I02_RS08255

113. isopentadecanoyl-Phosphatidylglycerophosphate phosphohydrolase, EC 3.1.3.27
   H2O + Phosphatidylglycerophosphate (13-methyltetradecanoyl, iso-C15) -> Phosphatidylglycerol (13-methyltetradecanoyl, iso-C15) + phosphate  (cytosol)
   Genes: I02_RS02470 or I02_RS07825

114. isopentadecanoyl-CDPdiacylglycerol-serine O-phosphatidyltransferase, EC 2.7.8.8
   CDP-1,2-diisopentadecanoylglycerol (13-methyl-tetradecanoyl, iso-C15) + L-serine -> CMP + H+ + Phosphatidylserine (13-methyl-tetradecanoyl, iso-C15)  (cytosol)
   Genes: I02_RS14375

115. isopentadecanoyl-phosphatidylserine decarboxylase, EC 4.1.1.65
   H+ + Phosphatidylserine (13-methyl-tetradecanoyl, iso-C15) -> CO2 + Phosphatidylethanolamine (13-methyl-tetradecanoyl, iso-C15)  (cytosol)
   Genes: I02_RS23410

116. isohexadecanoyl-glycerol-3-phosphate O-acyltransferase, EC 2.3.1.15
   Glycerol 3-phosphate + H+ + fa6coa,Iso-C16:0 CoA Isohexadecanoyl-CoA -> 1-isohexadecanoyl-sn-glycerol 3-phosphate (14-methyl-pentadecanoyl, iso-C16) + CoA  (cytosol)
   Genes: I02_RS22680 or (I02_RS06140 and I02_RS17320)

117. isohexadecanoyl-1-acylglycerol-3-phosphate O-acyltransferase, EC 2.3.1.51
   1-isohexadecanoyl-sn-glycerol 3-phosphate (14-methyl-pentadecanoyl, iso-C16) + fa6coa,Iso-C16:0 CoA Isohexadecanoyl-CoA -> CoA + H+ + 1,2-diisohexadecanoyl-sn-glycerol 3-phosphate (14-methyl-pentadecanoyl, iso-C16)  (cytosol)
   Genes: I02_RS17055

118. isohexadecanoyl-phosphatidate cytidylyltransferase, EC 2.7.7.41
   CTP + H+ + 1,2-diisohexadecanoyl-sn-glycerol 3-phosphate (14-methyl-pentadecanoyl, iso-C16) -> CDP-1,2-diisohexadecanoylglycerol (14-methyl-pentadecanoyl, iso-C16) + Diphosphate  (cytosol)
   Genes: I02_RS08260 or I02_RS00945

119. isohexadecanoyl-CDPdiacylglycerolsn-glycerol-3-phosphate 3-phosphatidyltransferase, EC 2.7.8.5
   CDP-1,2-diisohexadecanoylglycerol (14-methyl-pentadecanoyl, iso-C16) + Glycerol 3-phosphate -> CMP + H+ + Phosphatidylglycerophosphate (14-methylpentadecanoyl, iso-C16)  (cytosol)
   Genes: I02_RS08255 or I02_RS10660

120. isohexadecanoyl-Phosphatidylglycerophosphate phosphohydrolase, EC 3.1.3.27
   H2O + Phosphatidylglycerophosphate (14-methylpentadecanoyl, iso-C16) -> Phosphatidylglycerol (14-methylpentadecanoyl, iso-C16) + phosphate  (cytosol)
   Genes: I02_RS02470 or I02_RS07825

121. isohexadecanoyl-CDPdiacylglycerol-serine O-phosphatidyltransferase, EC 2.7.8.8
   CDP-1,2-diisohexadecanoylglycerol (14-methyl-pentadecanoyl, iso-C16) + L-serine -> CMP + H+ + Phosphatidylserine (14-methyl-pentadecanoyl, iso-C16)  (cytosol)
   Genes: I02_RS14375

122. isohexadecanoyl-phosphatidylserine decarboxylase, EC 4.1.1.65
   H+ + Phosphatidylserine (14-methyl-pentadecanoyl, iso-C16) -> CO2 + Phosphatidylethanolamine (14-methyl-pentadecanoyl, iso-C16)  (cytosol)
   Genes: I02_RS23410

123. isoheptadecanoyl-glycerol-3-phosphate O-acyltransferase, EC 2.3.1.15
   Glycerol 3-phosphate + fa11coa, Iso-C17:0 CoA Isoheptadecanoyl-CoA -> 1-isoheptadecanoyl-sn-glycerol 3-phosphate (15-methyl-hexadecanoyl, iso-C17) + CoA  (cytosol)
   Genes: I02_RS22680 or (I02_RS06140 and I02_RS17320)

124. isoheptadecanoyl-1-acylglycerol-3-phosphate O-acyltransferase, EC 2.3.1.51
   1-isoheptadecanoyl-sn-glycerol 3-phosphate (15-methyl-hexadecanoyl, iso-C17) + fa11coa, Iso-C17:0 CoA Isoheptadecanoyl-CoA -> CoA + 1,2-diisoheptadecanoyl-sn-glycerol 3-phosphate (15-methyl-hexadecanoyl, iso-C17)  (cytosol)
   Genes: I02_RS17055

125. isoheptadecanoyl-phosphatidate cytidylyltransferase, EC 2.7.7.41
   CTP + H+ + 1,2-diisoheptadecanoyl-sn-glycerol 3-phosphate (15-methyl-hexadecanoyl, iso-C17) -> CDP-1,2-diisoheptadecanoylglycerol (15-methyl-hexadecanoyl, iso-C17) + Diphosphate  (cytosol)
   Genes: I02_RS08260 or I02_RS00945

126. isoheptadecanoyl-CDPdiacylglycerolsn-glycerol-3-phosphate 3-phosphatidyltransferase, EC 2.7.8.5
   CDP-1,2-diisoheptadecanoylglycerol (15-methyl-hexadecanoyl, iso-C17) + Glycerol 3-phosphate -> CMP + H+ + Phosphatidylglycerophosphate (15-methyl-hexadecanoyl, iso-C17)  (cytosol)
   Genes: I02_RS10660 or I02_RS08255

127. isoheptadecanoyl-Phosphatidylglycerophosphate phosphohydrolase, EC 3.1.3.27
   H2O + Phosphatidylglycerophosphate (15-methyl-hexadecanoyl, iso-C17) -> Phosphatidylglycerol (15-methyl-hexadecanoyl, iso-C17) + phosphate  (cytosol)
   Genes: I02_RS02470 or I02_RS07825

128. isoheptadecanoyl-CDPdiacylglycerol-serine O-phosphatidyltransferase, EC 2.7.8.8
   CDP-1,2-diisoheptadecanoylglycerol (15-methyl-hexadecanoyl, iso-C17) + L-serine -> CMP + H+ + Phosphatidylserine (15-methyl-hexadecanoyl, iso-C17)  (cytosol)
   Genes: I02_RS14375

129. isoheptadecanoyl-phosphatidylserine decarboxylase, EC 4.1.1.65
   H+ + Phosphatidylserine (15-methyl-hexadecanoyl, iso-C17) -> CO2 + Phosphatidylethanolamine (15-methyl-hexadecanoyl, iso-C17)  (cytosol)
   Genes: I02_RS23410

130. Glycerol-3-Phosphate Dehydrogenase (NAD), EC 1.1.1.94
   Glycerol 3-phosphate + NAD+ <-> Dihydroxyacetone phosphate + H+ + NADH  (cytosol)
   Genes: I02_RS20150

131. Alkaline Phosphatase, EC 3.1.3.1
   Dihydroxyacetone phosphate + H2O -> glycerone + phosphate  (cytosol)
   Genes: I02_RS02295

132. glycerol-3-phosphate dehydrogenase (NADP), EC 1.1.1.94
   Glycerol 3-phosphate + NADP+ -> Dihydroxyacetone phosphate + H+ + NADPH  (cytosol)
   Genes: I02_RS20150

133. glycerol-3-phosphate dehydrogenase (ubiquinone-8), EC 1.1.99.5
   Glycerol 3-phosphate + Ubiquinone-8 -> Dihydroxyacetone phosphate + Ubiquinol-8  (cytosol)
   Genes: I02_RS19120 or (I02_RS12825 and I02_RS12820)

134. glycerol-3-phosphate dehydrogenase (menaquinone-8), EC 1.1.99.5
   Glycerol 3-phosphate + Menaquinone 8 -> Dihydroxyacetone phosphate + Menaquinol 8  (cytosol)
   Genes: I02_RS19120 or (I02_RS12820 and I02_RS12825)

135. glycerol-3-phosphate dehydrogenase (demethylmenaquinone-8), EC 1.1.99.5
   2-Demethylmenaquinone 8 + Glycerol 3-phosphate -> 2-Demethylmenaquinol 8 + Dihydroxyacetone phosphate  (cytosol)
   Genes: I02_RS19120 or (I02_RS12825 and I02_RS12820)

136. glycerol 3 phosphate dehydrogenase FAD irreversible
   FAD + Glycerol 3-phosphate -> Dihydroxyacetone phosphate + FADH2  (cytosol)
   Genes: I02_RS12825 or I02_RS19120 or I02_RS12820

137. Phosphatidylserine syntase (n-C14:0), EC 2.7.8.8
   CDP-1,2-ditetradecanoylglycerol + L-serine -> CMP + H+ + phosphatidylserine (ditetradecanoyl, n-C14:0)  (cytosol)
   Genes: I02_RS14375

138. Phosphatidylserine decarboxylase (n-C14:0), EC 4.1.1.65
   H+ + phosphatidylserine (ditetradecanoyl, n-C14:0) -> CO2 + phosphatidylethanolamine (ditetradecanoyl, n-C14:0)  (cytosol)
   Genes: I02_RS23410

139. 6-carboxyhexanoate-CoA ligase, EC 6.2.1.14
   ATP + CoA + Pimelate -> AMP + Pimeloyl-CoA + Diphosphate  (cytosol)

140. diacylglycerol kinase (n-C12:0), EC 2.7.1.107
   1,2-Diacyl-sn-glycerol (didodecanoyl, n-C12:0) + ATP -> ADP + H+ + 1,2-didodecanoyl-sn-glycerol 3-phosphate  (cytosol)
   Genes: I02_RS22685

141. diacylglycerol kinase (n-C14:0), EC 2.7.1.107
   1,2-Diacyl-sn-glycerol (ditetradecanoyl, n-C14:0) + ATP -> ADP + H+ + 1,2-ditetradecanoyl-sn-glycerol 3-phosphate  (cytosol)
   Genes: I02_RS22685

142. diacylglycerol kinase (n-C14:1), EC 2.7.1.107
   1,2-Diacyl-sn-glycerol (ditetradec-7-enoyl, n-C14:1) + ATP -> ADP + H+ + 1,2-ditetradec-7-enoyl-sn-glycerol 3-phosphate  (cytosol)
   Genes: I02_RS22685

143. diacylglycerol kinase (n-C16:0), EC 2.7.1.107
   1,2-Diacyl-sn-glycerol (dihexadecanoyl, n-C16:0) + ATP -> ADP + H+ + 1,2-dihexadecanoyl-sn-glycerol 3-phosphate  (cytosol)
   Genes: I02_RS22685

144. diacylglycerol kinase (n-C16:1), EC 2.7.1.107
   1,2-Diacyl-sn-glycerol (dihexadec-9-enoyl, n-C16:1) + ATP -> ADP + H+ + 1,2-dihexadec-9-enoyl-sn-glycerol 3-phosphate  (cytosol)
   Genes: I02_RS22685

145. diacylglycerol kinase (n-C18:0), EC 2.7.1.107
   1,2-Diacyl-sn-glycerol (dioctadecanoyl, n-C18:0) + ATP -> ADP + H+ + 1,2-dioctadecanoyl-sn-glycerol 3-phosphate  (cytosol)
   Genes: I02_RS22685

146. diacylglycerol kinase (n-C18:1), EC 2.7.1.107
   1,2-Diacyl-sn-glycerol (dioctadec-11-enoyl, n-C18:1) + ATP -> ADP + H+ + 1,2-dioctadec-11-enoyl-sn-glycerol 3-phosphate  (cytosol)
   Genes: I02_RS22685

147. Glycerophosphodiester Phosphodiesterase (Glycerophosphocholine), EC 3.1.4.2, 3.1.4.46
   sn-Glycero-3-phosphocholine + H2O -> Choline + Glycerol 3-phosphate + H+  (cytosol)
   Genes: I02_RS19280 or I02_RS12810

148. anteisoheptadecanoyl-Diacylglycerol kinase, EC 2.7.1.107
   1,2-Dianteisoheptadecanoyl-sn-glycerol + ATP -> ADP + H+ + 1,2-dianteisoheptadecanoyl-sn-glycerol 3-phosphate (14-methyl-hexadecanoyl, anteiso-C17)  (cytosol)
   Genes: I02_RS22685

149. anteisopentadecanoyl-Diacylglycerol kinase, EC 2.7.1.107
   1,2-Dianteisopentadecanoyl-sn-glycerol + ATP -> ADP + H+ + 1,2-dianteisopentadecanoyl-sn-glycerol 3-phosphate (12-methyl-tetradecanoyl, anteiso-C15)  (cytosol)
   Genes: I02_RS22685

150. isoheptadecanoyl-Diacylglycerol kinase, EC 2.7.1.107
   1,2-Diisoheptadecanoyl-sn-glycerol + ATP -> ADP + H+ + 1,2-diisoheptadecanoyl-sn-glycerol 3-phosphate (15-methyl-hexadecanoyl, iso-C17)  (cytosol)
   Genes: I02_RS22685

151. isohexadecanoyl-Diacylglycerol kinase, EC 2.7.1.107
   1,2-Diisohexadecanoyl-sn-glycerol + ATP -> ADP + H+ + 1,2-diisohexadecanoyl-sn-glycerol 3-phosphate (14-methyl-pentadecanoyl, iso-C16)  (cytosol)
   Genes: I02_RS22685

152. isopentadecanoyl-Diacylglycerol kinase, EC 2.7.1.107
   1,2-Diisopentadecanoyl-sn-glycerol + ATP -> ADP + H+ + 1,2-diisopentadecanoyl-sn-glycerol 3-phosphate (13-methyl-tetradecanoyl, iso-C15)  (cytosol)
   Genes: I02_RS22685

153. isotetradecanoyl-Diacylglycerol kinase, EC 2.7.1.107
   1,2-Diisotetradecanoyl-sn-glycerol + ATP -> ADP + H+ + 1,2-diisotetradecanoyl-sn-glycerol 3-phosphate (12-methyl-tridecanoyl, iso-C14)  (cytosol)
   Genes: I02_RS22685

154. Lysophospholipase L1 (2-acylglycerophosphoethanolamine, n-C12:0), EC 3.1.1.5
   1-Acyl-sn-glycero-3-phosphoethanolamine (n-C12:0) + H2O -> laurate + sn-Glycero-3-phosphoethanolamine + H+  (cytosol)
   Genes: I02_RS21380

155. Glycerophosphodiester phosphodiesterase (Glycerophosphoethanolamine), EC 3.1.4.46
   sn-Glycero-3-phosphoethanolamine + H2O -> Ethanolamine + Glycerol 3-phosphate + H+  (cytosol)
   Genes: I02_RS19280 or I02_RS12810

156. Lysophospholipase L1 (2-acylglycerophosphoethanolamine, n-C14:0), EC 3.1.1.5
   1-Acyl-sn-glycero-3-phosphoethanolamine (n-C14:0) + H2O -> sn-Glycero-3-phosphoethanolamine + H+ + tetradecanoate (n-C14:0)  (cytosol)
   Genes: I02_RS21380

157. Lysophospholipase L1 (2-acylglycerophosphoethanolamine, n-C14:1), EC 3.1.1.5
   1-Acyl-sn-glycero-3-phosphoethanolamine (n-C14:1) + H2O -> sn-Glycero-3-phosphoethanolamine + H+ + tetradecenoate (n-C14:1)  (cytosol)
   Genes: I02_RS21380

158. Lysophospholipase L1 (2-acylglycerophosphoethanolamine, n-C16:0), EC 3.1.1.5
   1-Acyl-sn-glycero-3-phosphoethanolamine (n-C16:0) + H2O -> sn-Glycero-3-phosphoethanolamine + H+ + Hexadecanoate (n-C16:0)  (cytosol)
   Genes: I02_RS21380

159. Lysophospholipase L1 (2-acylglycerophosphoethanolamine, n-C16:1), EC 3.1.1.5
   1-Acyl-sn-glycero-3-phosphoethanolamine (n-C16:1) + H2O -> sn-Glycero-3-phosphoethanolamine + H+ + Hexadecenoate (n-C16:1)  (cytosol)
   Genes: I02_RS21380

160. Lysophospholipase L1 (2-acylglycerophosphoethanolamine, n-C18:0), EC 3.1.1.5
   1-Acyl-sn-glycero-3-phosphoethanolamine (n-C18:0) + H2O -> sn-Glycero-3-phosphoethanolamine + H+ + octadecanoate (n-C18:0)  (cytosol)
   Genes: I02_RS21380

161. Lysophospholipase L1 (2-acylglycerophosphoethanolamine, n-C18:1), EC 3.1.1.5
   1-Acyl-sn-glycero-3-phosphoethanolamine (n-C18:1) + H2O -> sn-Glycero-3-phosphoethanolamine + H+ + octadecenoate (n-C18:1)  (cytosol)
   Genes: I02_RS21380

162. Lysophospholipase L1 (2-acylglycerophosphoglycerol, n-C12:0), EC 3.1.1.5
   1-Acyl-sn-glycero-3-phosphoglycerol (n-C12:0) + H2O -> laurate + Glycerophosphoglycerol + H+  (cytosol)
   Genes: I02_RS21380

163. Glycerophosphodiester phosphodiesterase (Glycerophosphoglycerol), EC 3.1.4.46
   Glycerophosphoglycerol + H2O -> Glycerol 3-phosphate + Glycerol + H+  (cytosol)
   Genes: I02_RS19280 or I02_RS12810

164. Lysophospholipase L1 (2-acylglycerophosphoglycerol, n-C14:0), EC 3.1.1.5
   1-Acyl-sn-glycero-3-phosphoglycerol (n-C14:0) + H2O -> Glycerophosphoglycerol + H+ + tetradecanoate (n-C14:0)  (cytosol)
   Genes: I02_RS21380

165. Lysophospholipase L1 (2-acylglycerophosphoglycerol, n-C14:1), EC 3.1.1.5
   1-Acyl-sn-glycero-3-phosphoglycerol (n-C14:1) + H2O -> Glycerophosphoglycerol + H+ + tetradecenoate (n-C14:1)  (cytosol)
   Genes: I02_RS21380

166. Lysophospholipase L1 (2-acylglycerophosphoglycerol, n-C16:0), EC 3.1.1.5
   1-Acyl-sn-glycero-3-phosphoglycerol (n-C16:0) + H2O -> Glycerophosphoglycerol + H+ + Hexadecanoate (n-C16:0)  (cytosol)
   Genes: I02_RS21380

167. Lysophospholipase L1 (2-acylglycerophosphoglycerol, n-C16:1), EC 3.1.1.5
   1-Acyl-sn-glycero-3-phosphoglycerol (n-C16:1) + H2O -> Glycerophosphoglycerol + H+ + Hexadecenoate (n-C16:1)  (cytosol)
   Genes: I02_RS21380

168. Lysophospholipase L1 (2-acylglycerophosphoglycerol, n-C18:0), EC 3.1.1.5
   1-Acyl-sn-glycero-3-phosphoglycerol (n-C18:0) + H2O -> Glycerophosphoglycerol + H+ + octadecanoate (n-C18:0)  (cytosol)
   Genes: I02_RS21380

169. Lysophospholipase L1 (2-acylglycerophosphoglycerol, n-C18:1), EC 3.1.1.5
   1-Acyl-sn-glycero-3-phosphoglycerol (n-C18:1) + H2O -> Glycerophosphoglycerol + H+ + octadecenoate (n-C18:1)  (cytosol)
   Genes: I02_RS21380

170. Lysophospholipase L2 (2-acylglycerophosphotidate, n-C12:0), EC 3.1.1.5
   2-dodecanoyl-sn-glycerol 3-phosphate + H2O -> laurate + Glycerol 3-phosphate + 2 H+  (cytosol)
   Genes: I02_RS21380

171. Lysophospholipase L2 (2-acylglycerophosphotidate, n-C14:0), EC 3.1.1.5
   2-tetradecanoyl-sn-glycerol 3-phosphate + H2O -> Glycerol 3-phosphate + 2 H+ + tetradecanoate (n-C14:0)  (cytosol)
   Genes: I02_RS21380

172. Lysophospholipase L2 (2-acylglycerophosphotidate, n-C14:1), EC 3.1.1.5
   2-tetradec-7-enoyl-sn-glycerol 3-phosphate + H2O -> Glycerol 3-phosphate + 2 H+ + tetradecenoate (n-C14:1)  (cytosol)
   Genes: I02_RS21380

173. Lysophospholipase L2 (2-acylglycerophosphotidate, n-C16:0), EC 3.1.1.5
   2-hexadecanoyl-sn-glycerol 3-phosphate + H2O -> Glycerol 3-phosphate + 2 H+ + Hexadecanoate (n-C16:0)  (cytosol)
   Genes: I02_RS21380

174. Lysophospholipase L2 (2-acylglycerophosphotidate, n-C16:1), EC 3.1.1.5
   2-hexadec-9-enoyl-sn-glycerol 3-phosphate + H2O -> Glycerol 3-phosphate + 2 H+ + Hexadecenoate (n-C16:1)  (cytosol)
   Genes: I02_RS21380

175. Lysophospholipase L2 (2-acylglycerophosphotidate, n-C18:0), EC 3.1.1.5
   2-octadecanoyl-sn-glycerol 3-phosphate + H2O -> Glycerol 3-phosphate + 2 H+ + octadecanoate (n-C18:0)  (cytosol)
   Genes: I02_RS21380

176. Lysophospholipase L2 (2-acylglycerophosphotidate, n-C18:1), EC 3.1.1.5
   2-octadec-11-enoyl-sn-glycerol 3-phosphate + H2O -> Glycerol 3-phosphate + 2 H+ + octadecenoate (n-C18:1)  (cytosol)
   Genes: I02_RS21380

177. Lysophospholipase L2 (2-acylglycerophosphoethanolamine, n-C12:0), EC 3.1.1.5
   2-Acyl-sn-glycero-3-phosphoethanolamine (n-C12:0) + H2O -> laurate + sn-Glycero-3-phosphoethanolamine + H+  (cytosol)
   Genes: I02_RS21380

178. Lysophospholipase L2 (2-acylglycerophosphoethanolamine, n-C14:0), EC 3.1.1.5
   2-Acyl-sn-glycero-3-phosphoethanolamine (n-C14:0) + H2O -> sn-Glycero-3-phosphoethanolamine + H+ + tetradecanoate (n-C14:0)  (cytosol)
   Genes: I02_RS21380

179. Lysophospholipase L2 (2-acylglycerophosphoethanolamine, n-C14:1), EC 3.1.1.5
   2-Acyl-sn-glycero-3-phosphoethanolamine (n-C14:1) + H2O -> sn-Glycero-3-phosphoethanolamine + H+ + tetradecenoate (n-C14:1)  (cytosol)
   Genes: I02_RS21380

180. Lysophospholipase L2 (2-acylglycerophosphoethanolamine, n-C16:0), EC 3.1.1.5
   2-Acyl-sn-glycero-3-phosphoethanolamine (n-C16:0) + H2O -> sn-Glycero-3-phosphoethanolamine + H+ + Hexadecanoate (n-C16:0)  (cytosol)
   Genes: I02_RS21380

181. Lysophospholipase L2 (2-acylglycerophosphoethanolamine, n-C16:1), EC 3.1.1.5
   2-Acyl-sn-glycero-3-phosphoethanolamine (n-C16:1) + H2O -> sn-Glycero-3-phosphoethanolamine + H+ + Hexadecenoate (n-C16:1)  (cytosol)
   Genes: I02_RS21380

182. Lysophospholipase L2 (2-acylglycerophosphoethanolamine, n-C18:0), EC 3.1.1.5
   2-Acyl-sn-glycero-3-phosphoethanolamine (n-C18:0) + H2O -> sn-Glycero-3-phosphoethanolamine + H+ + octadecanoate (n-C18:0)  (cytosol)
   Genes: I02_RS21380

183. Lysophospholipase L2 (2-acylglycerophosphoethanolamine, n-C18:1), EC 3.1.1.5
   2-Acyl-sn-glycero-3-phosphoethanolamine (n-C18:1) + H2O -> sn-Glycero-3-phosphoethanolamine + H+ + octadecenoate (n-C18:1)  (cytosol)
   Genes: I02_RS21380

184. Lysophospholipase L2 (2-acylglycerophosphoglycerol, n-C12:0), EC 3.1.1.5
   2-Acyl-sn-glycero-3-phosphoglycerol (n-C12:0) + H2O -> laurate + Glycerophosphoglycerol + H+  (cytosol)
   Genes: I02_RS21380

185. Lysophospholipase L2 (2-acylglycerophosphoglycerol, n-C14:0), EC 3.1.1.5
   2-Acyl-sn-glycero-3-phosphoglycerol (n-C14:0) + H2O -> Glycerophosphoglycerol + H+ + tetradecanoate (n-C14:0)  (cytosol)
   Genes: I02_RS21380

186. Lysophospholipase L2 (2-acylglycerophosphoglycerol, n-C14:1), EC 3.1.1.5
   2-Acyl-sn-glycero-3-phosphoglycerol (n-C14:1) + H2O -> Glycerophosphoglycerol + H+ + tetradecenoate (n-C14:1)  (cytosol)
   Genes: I02_RS21380

187. Lysophospholipase L2 (2-acylglycerophosphoglycerol, n-C16:0), EC 3.1.1.5
   2-Acyl-sn-glycero-3-phosphoglycerol (n-C16:0) + H2O -> Glycerophosphoglycerol + H+ + Hexadecanoate (n-C16:0)  (cytosol)
   Genes: I02_RS21380

188. Lysophospholipase L2 (2-acylglycerophosphoglycerol, n-C16:1), EC 3.1.1.5
   2-Acyl-sn-glycero-3-phosphoglycerol (n-C16:1) + H2O -> Glycerophosphoglycerol + H+ + Hexadecenoate (n-C16:1)  (cytosol)
   Genes: I02_RS21380

189. Lysophospholipase L2 (2-acylglycerophosphoglycerol, n-C18:0), EC 3.1.1.5
   2-Acyl-sn-glycero-3-phosphoglycerol (n-C18:0) + H2O -> Glycerophosphoglycerol + H+ + octadecanoate (n-C18:0)  (cytosol)
   Genes: I02_RS21380

190. Lysophospholipase L2 (2-acylglycerophosphoglycerol, n-C18:1), EC 3.1.1.5
   2-Acyl-sn-glycero-3-phosphoglycerol (n-C18:1) + H2O -> Glycerophosphoglycerol + H+ + octadecenoate (n-C18:1)  (cytosol)
   Genes: I02_RS21380

Subsystem: Glycerophospholipid metabolism